# Cardiolipin Biosynthesis CL(16:0/16:1(9Z)/20:0/20:1(13Z)) (SMP0011721, PW012579)

Organism: Saccharomyces cerevisiae
Category: Metabolic

## Reactions
1. Hydrogen Ion + Glycerone phosphate + NADPH => NADP + Glycerol 3-phosphate
2. (2E)-Hexadecenoyl-CoA + Glycerol 3-phosphate => Coenzyme A + 1-palmitoylglycerol 3-phosphate; catalysed by Glycerol-3-phosphate O-acyltransferase (GPT2, SCT1)
3. Palmityl-CoA + 1-palmitoylglycerol 3-phosphate => Coenzyme A + PA(16:0/16:1(9Z)); catalysed by oleoyl-CoA: lysophosphatidate acyltransferase (LOA1, ALE1, TGL4, SLC1, TGL5)
4. Transport: PA(16:0/16:1(9Z)) [Mitochondrial Outer Membrane] => PA(16:0/16:1(9Z)) [Inner Membrane]; transporter: Ups1/Mdm35p heterodimer (UPS1, MDM35)
5. Transport: PA(16:0/16:1(9Z)) [Endoplasmic Reticulum] => PA(16:0/16:1(9Z)) [Mitochondrial Outer Membrane]; transporter: ERMES COMPLEX (MMM1, MDM12, MDM10, MDM34)
6. PA(16:0/16:1(9Z)) + Cytidine triphosphate + Hydrogen Ion => CDP-DG(16:0/16:1(9Z)) + Pyrophosphate; catalysed by Phosphatidate cytidylyltransferase (CDS1, TAM41); EC 2.7.7.41
7. CDP-DG(16:0/16:1(9Z)) + Glycerol 3-phosphate => PGP(16:0/16:1(9Z)) + Cytidine monophosphate + Hydrogen Ion; catalysed by CDP-diacylglycerol--glycerol-3-phosphate 3-phosphatidyltransferase (PGS1); EC 2.7.8.5
8. PGP(16:0/16:1(9Z)) + Water => PG(16:0/16:1(9Z)) + Phosphate; catalysed by Phosphatidylglycerophosphatase GEP4, mitochondrial (GEP4); EC 3.1.3.27
9. PG(16:0/16:1(9Z)) + CDP-DG(20:0/20:1(13Z)) => Cytidine monophosphate + Hydrogen Ion + CL(16:0/16:1(9Z)/20:0/20:1(13Z)); catalysed by Cardiolipin synthase (CMP-forming) (CRD1); EC 2.7.8.41
10. CL(16:0/16:1(9Z)/20:0/20:1(13Z)) => CL(16:0/16:1(9Z)/20:0/20:1(13Z)) (the change is not specified)
11. CL(16:0/16:1(9Z)/20:0/20:1(13Z)) => 1-MLCL(0:0/16:0/16:0/16:0); catalysed by lipase Cldp1 (CENPK1137D_3078)
12. 1-MLCL(0:0/16:0/16:0/16:0) => 2-MLCL(16:0/16:0/16:0/0:0)
13. 2-MLCL(16:0/16:0/16:0/0:0) => 2-MLCL(16:0/16:0/16:0/0:0) (the change is not specified)
14. 2-MLCL(16:0/16:0/16:0/0:0) => CL(16:0/16:1(9Z)/20:0/20:1(13Z)); catalysed by transacylase Taz1p (CENPK1137D_1833)

## Proteins
Glycerol-3-phosphate O-acyltransferase 2 (GPT2, P36148); Glycerol-3-phosphate O-acyltransferase 1 (SCT1, P32784); acyl-CoA:lyso-phospholipid acyltransferase (ALE1, Q08548); Probable 1-acyl-sn-glycerol-3-phosphate acyltransferase (SLC1, P33333); Lipase 4 (TGL4, P36165); Lysophosphatidic acid:oleoyl-CoA acyltransferase 1 (LOA1, Q06508); Lipase 5 (TGL5, Q12043); CDP-diacylglycerol--glycerol-3-phosphate 3-phosphatidyltransferase (PGS1, P25578); Phosphatidate cytidylyltransferase, mitochondrial (TAM41, P53230); Phosphatidylglycerophosphatase GEP4, mitochondrial (GEP4, P38812); Protein UPS1, mitochondrial (UPS1, Q05776); Mitochondrial distribution and morphology protein 34 (MDM34, P53083); Phosphatidate cytidylyltransferase (CDS1, P38221); Mitochondrial distribution and morphology protein 35 (MDM35, O60200); Maintenance of mitochondrial morphology protein 1 (MMM1, P41800); Mitochondrial distribution and morphology protein 10 (MDM10, P18409); Mitochondrial distribution and morphology protein 12 (MDM12, Q92328); Cardiolipin synthase (CMP-forming) (CRD1, Q07560); lipase Cldp1 (CENPK1137D_3078, N1P9W4); transacylase Taz1p (CENPK1137D_1833, N1NWI7)

## Metabolites
(2E)-Hexadecenoyl-CoA; 1-MLCL(0:0/16:0/16:0/16:0); 1-palmitoylglycerol 3-phosphate; 2-MLCL(16:0/16:0/16:0/0:0); CDP-DG(16:0/16:1(9Z)); CDP-DG(20:0/20:1(13Z)); CL(16:0/16:1(9Z)/20:0/20:1(13Z)); Coenzyme A; Cytidine monophosphate; Cytidine triphosphate; Glycerol 3-phosphate; Glycerone phosphate; Hydrogen Ion; NADP; NADPH; PA(16:0/16:1(9Z)); PG(16:0/16:1(9Z)); PGP(16:0/16:1(9Z)); Palmityl-CoA; Phosphate; Pyrophosphate; Water

## Summary
The biosynthesis of cardiolipin (CL) begins in the endoplasmic reticulum. Glycerone phosphate interacts with an NADPH resulting in the release of NADP and glycerol 3-phosphate. Glycerol 3-phosphate reacts with glycerol-3-phosphate O-acyltransferase resulting in the release of 1-acyl-sn-glycerol 3-phosphate (lysophosphatidic acid or LysoPA). The resulting compound reacts with an acyl-CoA via lysophosphatidate acyltransferase, resulting in the release of a phosphatidic acid (PA or 1,2-diacyl-sn-glycerol 3-phosphate). Phosphatidic acid is transported to the mitochondrial outer membrane. Once in, it gets transported into the mitochondrial inner membrane. The phosphatidic acid reacts with cytidine triphosphate through a phosphatidate cytidyltransferase resulting in the release of a CDP-diacylglycerol (CDP-DG). The resulting compound reacts with a glycerol 3-phosphate through a CDP-diacylglycerol-glycerol-3-phosphate 3-phosphatidyltransferase resulting in the release of cytidine monophosphate and phosphatidylglycerophosphate (PGP). PGP reacts with phosphatidylglycerophosphatase GEP4 resulting in the release of phosphatidylglycerol (PG). PG reacts with a CDP-DG through a cardiolipin synthase resulting in the release of CL and cytidine monophosphate. Cardiolipin remodelling begins with the removal of an acyl chain to form 1-monolysocardiolipin (1-MLCL) via the lipase Cld1p. This is followed by the enzyme Taz1p transferring an acyl chain from a phospholipid (e.g. phosphatidylcholine) to reform cardiolipin.

## References
PMID 24184646